A KEGG organism pathway
Organism: Streptococcus pyogenes MGAS8232 (serotype M18) (Prokaryotes > Bacteria > Bacilli > Streptococcus)
Projected from a reference pathway through KEGG orthologs, so not all of it need apply to this organism.

## Reactions
Propanoyl phosphate <=> Propanoyl-CoA. Propanoyl-CoA + Orthophosphate <=> Propanoyl phosphate + CoA (R00921, EC 2.3.1.8). Catalysed by phosphate acetyltransferase: pta (spyM18_1089).
2-Oxobutanoate <=> Propanoyl-CoA. 2-Oxobutanoate + CoA <=> Propanoyl-CoA + Formate (R06987, EC 2.3.1.54). Catalysed by formate C-acetyltransferase: pfl (spyM18_1912).
Enzyme N6-(dihydrolipoyl)lysine => Enzyme N6-(lipoyl)lysine. Enzyme N6-(dihydrolipoyl)lysine + NAD+ <=> Enzyme N6-(lipoyl)lysine + NADH + H+ (R07618, EC 1.8.1.4). Catalysed by dihydrolipoyl dehydrogenase: acoL (spyM18_1013).
Propanoate <=> Propanoyl phosphate. ATP + Propanoate <=> ADP + Propanoyl phosphate (R01353, EC 2.7.2.1). Catalysed by acetate kinase: spyM18_0111.
Acetyl-CoA => Malonyl-CoA. ATP + Acetyl-CoA + HCO3- <=> ADP + Orthophosphate + Malonyl-CoA (R00742, EC 6.4.1.2). Catalysed by acetyl-CoA carboxylase, biotin carboxylase subunit: accC (spyM18_1817); acetyl-CoA carboxylase carboxyl transferase subunit alpha: accA (spyM18_1815); acetyl-CoA carboxylase carboxyl transferase subunit beta: accD (spyM18_1816); acetyl-CoA carboxylase biotin carboxyl carrier protein: accB (spyM18_1819).
2-Hydroxybutanoic acid <=> 2-Oxobutanoate. 2-Hydroxybutanoic acid + NAD+ <=> 2-Oxobutanoate + NADH + H+ (R01000, EC 1.1.1.27). Catalysed by L-lactate dehydrogenase: ldh (spyM18_1111).
Hydroxyacetone => Propane-1,2-diol. Propane-1,2-diol + NAD+ <=> Hydroxyacetone + NADH + H+ (R10717, EC 1.1.1.6). Catalysed by glycerol dehydrogenase: gldA (spyM18_2108).
(S)-Lactaldehyde <=> Methylglyoxal. (S)-Lactaldehyde + NAD+ <=> Methylglyoxal + NADH + H+ (R10715, EC 1.1.1.6). Catalysed by glycerol dehydrogenase: gldA.

## Compounds on the reference map, across all species
Acetyl-CoA; Succinate; Thiamin diphosphate; Malonyl-CoA; Succinyl-CoA; beta-Alanine; Propanoyl-CoA; 2-Oxobutanoate; Glycerone phosphate; Propanoate; (S)-Lactate; 3-Oxopropanoate; (S)-Lactaldehyde; Propanal; Acrylic acid; Methylglyoxal; Propane-1,2-diol; (S)-Methylmalonyl-CoA; Propynoate; Lactoyl-CoA; Propenoyl-CoA; 3-Hydroxypropanoate; (R)-Methylmalonyl-CoA; Methylmalonate; 2-Methylcitrate; beta-Alanyl-CoA; Propanoyl phosphate; (Z)-But-2-ene-1,2,3-tricarboxylate; (2S,3R)-3-Hydroxybutane-1,2,3-tricarboxylate; Hydroxyacetone; 3-Hydroxypropionyl-CoA; Propane-1-ol; Propionyladenylate; 2-Hydroxybutanoic acid; 3-Oxopropionyl-CoA; (S)-Methylmalonate semialdehyde; Enzyme N6-(lipoyl)lysine; Enzyme N6-(dihydrolipoyl)lysine; 2-(alpha-Hydroxypropyl)thiamine diphosphate; Enzyme N6-(S-propyldihydrolipoyl)lysine; 2-Methyl-trans-aconitate

The pathway described above: Propanoate metabolism - Streptococcus pyogenes MGAS8232 (serotype M18)
KEGG pathway spm00640
Class: Metabolism > Carbohydrate metabolism

## Related pathways
Glycolysis / Gluconeogenesis; Citrate cycle (TCA cycle); Glycine, serine and threonine metabolism; Cysteine and methionine metabolism; Valine, leucine and isoleucine degradation; Pyruvate metabolism; Pantothenate and CoA biosynthesis
